Alanine, aspartate and glutamate metabolism in Escherichia coli str. K-12 substr. W3110
Subsystem of Escherichia coli W3110 (ModelSEED/ProjectNotebooks), a genome-scale metabolic model of Escherichia coli str. K-12 substr. W3110. It holds 18 reactions and 23 genes.
The model file names no subsystems; reactions are grouped by the subsystem or pathway that their identifiers have in BiGG, VMH, KEGG or MetaCyc, so a group may be only a fragment of its pathway.

reaction | equation | compartment | EC | gene rule | PMID
L-1-Pyrroline-5-carboxylate:NAD+ oxidoreductase | NAD + 2 H2O + 1-Pyrroline-5-carboxylate <-> NADH + H+ + L-Glutamate | cytosol | 1.5.1.12 | peg_981 | -
L-Glutamine:D-fructose-6-phosphate aminotransferase (hexose | L-Glutamine + D-fructose-6-phosphate <-> D-Glucosamine phosphate + L-Glutamate | cytosol | 2.6.1.16 | peg_3394 | -
L-Glutamate 1-carboxy-lyase | H+ + L-Glutamate -> GABA + CO2 | cytosol | 4.1.1.15 | peg_1452 or peg_3612 | -
4-Aminobutanoate:2-oxoglutarate aminotransferase | GABA + 2-Oxoglutarate <-> 4-Oxobutanoate + L-Glutamate | cytosol | 2.6.1.19 | peg_1264 or peg_2571 | -
L-Glutamate:NADP+ oxidoreductase (deaminating) | NADP + H2O + L-Glutamate <-> NADPH + 2-Oxoglutarate + NH3 + H+ | cytosol | 1.4.1.3, 1.4.1.4 | peg_1716 | -
L-Glutamate:NADP+ oxidoreductase (transaminating) | NADP + 2 L-Glutamate <-> NADPH + 2-Oxoglutarate + L-Glutamine + H+ | cytosol | 1.4.1.13 | peg_3091 and peg_3092 | -
L-Aspartate:2-oxoglutarate aminotransferase | 2-Oxoglutarate + L-Aspartate <-> Oxaloacetate + L-Glutamate | cytosol | 2.6.1.1 | peg_894 | -
L-Glutamate:ammonia ligase (ADP-forming) | NH3 + L-Glutamate + ATP -> Phosphate + L-Glutamine + H+ + ADP | cytosol | 6.3.1.2 | peg_3274 | -
L-Glutamine amidohydrolase | H2O + L-Glutamine -> NH3 + L-Glutamate | cytosol | 3.5.1.2, 3.5.1.38, 6.3.5.4 | peg_1481 or peg_470 | -
L-aspartate:L-glutamine amido-ligase (AMP-forming) | L-Aspartate + H2O + L-Glutamine + ATP -> AMP + PPi + L-Asparagine + L-Glutamate | cytosol | 6.3.5.4 | peg_648 | -
L-Asparagine amidohydrolase | H2O + L-Asparagine -> L-Aspartate + NH3 | cytosol | 3.5.1.1, 3.5.1.38 | peg_2850 or peg_1722 | -
L-Citrulline:L-aspartate ligase (AMP-forming) | L-Aspartate + Citrulline + ATP <-> AMP + PPi + L-Argininosuccinate | cytosol | 6.3.4.5 | peg_3052 | -
N-(L-Argininosuccinate) arginie-lyase | L-Argininosuccinate <-> L-Arginine + Fumarate | cytosol | 4.3.2.1 | peg_3186 | -
L-Aspartate ammonia-lyase | L-Aspartate <-> NH3 + Fumarate | cytosol | 3.5.1.38, 4.3.1.1 | peg_3976 | -
L-Aspartate:ammonia ligase (AMP-forming) | L-Aspartate + NH3 + ATP -> AMP + PPi + L-Asparagine | cytosol | 6.3.1.1, 6.3.5.4 | peg_3379 | -
L-Aspartic acid:oxygen oxidoreductase (deaminating) | O2 + L-Aspartate + H2O -> Oxaloacetate + NH3 + H2O2 | cytosol | 1.4.3.16, 1.4.3.2 | peg_2496 | -
Succinate-semialdehyde:NAD+ oxidoreductase | 4-Oxobutanoate + NAD + H2O <-> NADH + Succinate + 2 H+ | cytosol | 1.2.1.16, 1.2.1.24 | peg_1482 | -
Succinate-semialdehyde:NADP+ oxidoreductase | 4-Oxobutanoate + NADP + H2O <-> NADPH + Succinate + 2 H+ | cytosol | 1.2.1.16, 1.2.1.79 | peg_1482 or peg_2570 | -

Genes: peg_3394, peg_981, peg_1482, peg_2570, peg_3052, peg_1452, peg_3612, peg_1716, peg_3274, peg_1481, peg_470, peg_3186, peg_648, peg_3091, peg_3092, peg_1264, peg_2571, peg_3379, peg_2850, peg_1722, peg_3976, peg_894, peg_2496